Fatty acid elongation in Actinoplanes sp. SE50/110
Subsystem of KBase model GCF_000237145.1, a genome-scale metabolic model of Actinoplanes sp. SE50/110. It holds 18 reactions and 18 genes.
The model file names no subsystems; reactions are grouped by the subsystem or pathway that their identifiers have in BiGG, VMH, KEGG or MetaCyc, so a group may be only a fragment of its pathway.

1. (S)-3-Hydroxyhexadecanoyl-CoA:NAD+ oxidoreductase (rxn03239_c0), EC 1.1.1.211, 1.1.1.35
   NAD + (S)-3-Hydroxyhexadecanoyl-CoA <-> NADH + H+ + 3-Oxopalmitoyl-CoA  (cytosol)
   Genes: ACPL_RS36330 and ACPL_RS34590 and ACPL_RS11935

2. myristoyl-CoA:acetylCoA C-myristoyltransferase (rxn02804_c0), EC 2.3.1.155, 2.3.1.16
   Acetyl-CoA + Myristoyl-CoA <-> CoA + 3-Oxopalmitoyl-CoA  (cytosol)
   Genes: ACPL_RS36240 and ACPL_RS11940 and ACPL_RS26680 and ACPL_RS04225 and ACPL_RS20655 and ACPL_RS30105 and ACPL_RS34585

3. Hexanoyl-CoA:acetyl-CoA C-acyltransferase (rxn03248_c0), EC 2.3.1.16
   Acetyl-CoA + Hexanoyl-CoA <-> CoA + 3-Oxooctanoyl-CoA  (cytosol)
   Genes: ACPL_RS36240 and ACPL_RS26680 and ACPL_RS04225 and ACPL_RS11940 and ACPL_RS30105 and ACPL_RS34585 and ACPL_RS20655

4. (S)-Hydroxyoctanoyl-CoA:NAD+ oxidoreductase (rxn03246_c0), EC 1.1.1.211, 1.1.1.35
   NAD + (S)-Hydroxyoctanoyl-CoA <-> NADH + H+ + 3-Oxooctanoyl-CoA  (cytosol)
   Genes: ACPL_RS11935 and ACPL_RS34590 and ACPL_RS36330

5. (S)-Hydroxydecanoyl-CoA hydro-lyase (rxn03245_c0), EC 4.2.1.17, 4.2.1.74
   (S)-Hydroxydecanoyl-CoA <-> H2O + (2E)-Decenoyl-CoA  (cytosol)
   Genes: ACPL_RS26780 and ACPL_RS21760 and ACPL_RS42175 and ACPL_RS34590 and ACPL_RS36165 and ACPL_RS08915 and ACPL_RS11615 and ACPL_RS38365

6. (S)-3-Hydroxydodecanoyl-CoA hydro-lyase (rxn02911_c0), EC 4.2.1.17, 4.2.1.74
   (S)-3-Hydroxydodecanoyl-CoA <-> H2O + (2E)-Dodecenoyl-CoA  (cytosol)
   Genes: ACPL_RS26780 and ACPL_RS21760 and ACPL_RS42175 and ACPL_RS34590 and ACPL_RS36165 and ACPL_RS08915 and ACPL_RS11615 and ACPL_RS38365

7. (S)-3-Hydroxytetradecanoyl-CoA:NAD+ oxidoreductase (rxn06777_c0), EC 1.1.1.211, 1.1.1.35
   NAD + (S)-3-Hydroxytetradecanoyl-CoA <-> NADH + H+ + 3-Oxotetradecanoyl-CoA  (cytosol)
   Genes: ACPL_RS36330 and ACPL_RS34590 and ACPL_RS11935

8. Lauroyl-CoA:acetyl-CoA C-acyltransferase (rxn06510_c0), EC 2.3.1.16
   Acetyl-CoA + Lauroyl-CoA <-> CoA + 3-Oxotetradecanoyl-CoA  (cytosol)
   Genes: ACPL_RS36240 and ACPL_RS26680 and ACPL_RS04225 and ACPL_RS11940 and ACPL_RS30105 and ACPL_RS34585 and ACPL_RS20655

9. (S)-3-Hydroxyhexadecanoyl-CoA hydro-lyase (rxn03240_c0), EC 4.2.1.17, 4.2.1.74
   (S)-3-Hydroxyhexadecanoyl-CoA <-> H2O + (2E)-Hexadecenoyl-CoA  (cytosol)
   Genes: ACPL_RS26780 and ACPL_RS21760 and ACPL_RS42175 and ACPL_RS34590 and ACPL_RS36165 and ACPL_RS08915 and ACPL_RS11615 and ACPL_RS38365

10. (S)-Hydroxydecanoyl-CoA:NAD+ oxidoreductase (rxn03244_c0), EC 1.1.1.211, 1.1.1.35
   NAD + (S)-Hydroxydecanoyl-CoA <-> NADH + H+ + 3-Oxodecanoyl-CoA  (cytosol)
   Genes: ACPL_RS36330 and ACPL_RS34590 and ACPL_RS11935

11. Octanoyl-CoA:acetyl-CoA C-acyltransferase (rxn02680_c0), EC 2.3.1.16
   Acetyl-CoA + Octanoyl-CoA <-> CoA + 3-Oxodecanoyl-CoA  (cytosol)
   Genes: ACPL_RS36240 and ACPL_RS11940 and ACPL_RS26680 and ACPL_RS04225 and ACPL_RS20655 and ACPL_RS30105 and ACPL_RS34585

12. (S)-Hydroxyoctanoyl-CoA hydro-lyase (rxn03247_c0), EC 4.2.1.17, 4.2.1.74
   (S)-Hydroxyoctanoyl-CoA <-> H2O + (2E)-Octenoyl-CoA  (cytosol)
   Genes: ACPL_RS26780 and ACPL_RS21760 and ACPL_RS42175 and ACPL_RS34590 and ACPL_RS36165 and ACPL_RS08915 and ACPL_RS11615 and ACPL_RS38365

13. Decanoyl-CoA:acetyl-CoA C-acyltransferase (rxn03243_c0), EC 2.3.1.16
   Acetyl-CoA + Decanoyl-CoA <-> CoA + 3-Oxododecanoyl-CoA  (cytosol)
   Genes: ACPL_RS36240 and ACPL_RS26680 and ACPL_RS04225 and ACPL_RS11940 and ACPL_RS30105 and ACPL_RS34585 and ACPL_RS20655

14. (S)-3-Hydroxydodecanoyl-CoA:NAD+ oxidoreductase (rxn03242_c0), EC 1.1.1.211, 1.1.1.35
   NAD + (S)-3-Hydroxydodecanoyl-CoA <-> NADH + H+ + 3-Oxododecanoyl-CoA  (cytosol)
   Genes: ACPL_RS11935 and ACPL_RS34590 and ACPL_RS36330

15. (S)-Hydroxyhexanoyl-CoA:NAD+ oxidoreductase (rxn03249_c0), EC 1.1.1.211, 1.1.1.35
   NAD + (S)-Hydroxyhexanoyl-CoA <-> NADH + H+ + 3-Oxohexanoyl-CoA  (cytosol)
   Genes: ACPL_RS36330 and ACPL_RS34590 and ACPL_RS11935

16. butanoyl-CoA:acetyl-CoA C-butanoyltransferase (rxn00874_c0), EC 2.3.1.16, 2.3.1.9
   Acetyl-CoA + Butyryl-CoA <-> CoA + 3-Oxohexanoyl-CoA  (cytosol)
   Genes: (ACPL_RS36240 and ACPL_RS11940 and ACPL_RS26680 and ACPL_RS04225 and ACPL_RS20655 and ACPL_RS30105 and ACPL_RS34585) or (ACPL_RS13175 and ACPL_RS36240 and ACPL_RS26680 and ACPL_RS04225 and ACPL_RS11940 and ACPL_RS30105 and ACPL_RS20655)

17. (S)-3-Hydroxytetradecanoyl-CoA hydro-lyase (rxn03241_c0), EC 4.2.1.17, 4.2.1.74
   (S)-3-Hydroxytetradecanoyl-CoA <-> H2O + (2E)-Tetradecenoyl-CoA  (cytosol)
   Genes: ACPL_RS26780 and ACPL_RS34590 and ACPL_RS21760 and ACPL_RS42175 and ACPL_RS36165 and ACPL_RS08915 and ACPL_RS11615 and ACPL_RS38365

18. (S)-Hydroxyhexanoyl-CoA hydro-lyase (rxn03250_c0), EC 4.2.1.-, 4.2.1.17, 4.2.1.74
   (S)-Hydroxyhexanoyl-CoA -> H2O + (2E)-Hexenoyl-CoA  (cytosol)